1235790.0 (lanl/friendlyNets): Carbon fixation in photosynthetic organisms
Organism: Eubacterium sp. 14-2
3 reactions and 6 genes.
The model file names no subsystems; reactions are grouped by the subsystem or pathway that their identifiers have in BiGG, VMH, KEGG or MetaCyc, so a group may be only a fragment of its pathway.

1. Sedoheptulose 1,7-bisphosphate D-glyceraldehyde-3-phosphate-lyase, EC 4.1.2.-, 4.1.2.13
   Sedoheptulose 1,7-bisphosphate <=> D-Erythrose4-phosphate + Glycerone-phosphate  (cytosol)
   Genes: EOT28754.1 or EOT24721.1

2. D-Fructose 6-phosphate:D-glyceraldehyde-3-phosphate glycolaldehyde transferase, EC 2.2.1.1
   D-fructose-6-phosphate + Glyceraldehyde3-phosphate <=> D-Xylulose5-phosphate + D-Erythrose4-phosphate  (cytosol)
   Genes: EOT28761.1 or EOT23449.1 or EOT23450.1 or EOT28762.1

3. D-fructose-6-phosphate D-erythrose-4-phosphate-lyase (adding phosphate, acetyl-phosphate-forming), EC 4.1.2.22
   6-O-phosphonato-beta-D-fructofuranose + Phosphate => H2O + Acetylphosphate + D-Erythrose4-phosphate  (cytosol)